AGORA2 Streptococcus agalactiae BSU108: Nucleotide salvage pathway
Organism: Streptococcus agalactiae BSU108
4 reactions and 8 genes.

- Adenine + 5-Phospho-alpha-D-ribose 1-diphosphate => AMP + Diphosphate in the cytosol. Adenine Phosphoribosyltransferase (EC 2.4.2.7, 2.4.2.8), encoded by QOR44_RS06015 [WP_000365343.1] or SAG0109_RS119855. Rhea 16612; KEGG R00190; MetaNetX MNXR95482.
- Guanine + 5-Phospho-alpha-D-ribose 1-diphosphate => GMP + Diphosphate in the cytosol. Guanine Phosphoribosyltransferase (EC 2.4.2.22, 2.4.2.7, 2.4.2.8), encoded by hpt [WP_000892188.1] or SAG0109_RS121095. Rhea 25427; KEGG R01229; MetaNetX MNXR100409.
- Hypoxanthine + 5-Phospho-alpha-D-ribose 1-diphosphate => IMP + Diphosphate in the cytosol. Hypoxanthine Phosphoribosyltransferase (Hypoxanthine) (EC 2.4.2.8), encoded by hpt [WP_000892188.1] or SAG0109_RS121095. Rhea 17976; KEGG R01132; MetaNetX MNXR100752.
- 5-Phospho-alpha-D-ribose 1-diphosphate + uracil => Diphosphate + UMP in the cytosol. uracil phosphoribosyltransferase (EC 2.4.2.9), encoded by SAG0109_RS119215 and (upp [WP_000514490.1] or SAG0109_RS116440 or QOR44_RS02145 [WP_000156042.1] or SAG0109_RS119215). KEGG R00966; MetaNetX MNXR105142.

Genes: QOR44_RS06015, SAG0109_RS119855, hpt, SAG0109_RS121095, SAG0109_RS119215, upp, SAG0109_RS116440, QOR44_RS02145